Galactose metabolism in Enterococcus faecalis 182970
Subsystem of AGORA2 Enterococcus faecalis 182970, a genome-scale metabolic model of Enterococcus faecalis 182970, version 2.01. It holds 8 reactions and 13 genes.

reaction | equation | compartment | EC | gene rule | PMID
galactose-6-phosphate isomerase | 6-Phospho-D-galactose <-> D-Tagatose 6-phosphate | cytosol | 5.3.1.26 | Q9I_RS03515 or Q9I_RS03520 | -
b-galactosidase | H2O + Lactose -> D-Galactose + D-glucose | cytosol | 3.2.1.23 | Q9I_RS03720 | -
Galactokinase | ATP + D-Galactose -> ADP + D-galactopyranose 1-phosphate + H+ | cytosol | 2.7.1.6 | Q9I_RS07445 | -
Galactose-1-Phosphate Uridylyltransferase | D-galactopyranose 1-phosphate + H+ + UTP <-> Diphosphate + UDP-D-galactose(2-) | cytosol | 2.7.7.10, 2.7.7.64 | Q9I_RS07435 or Q9I_RS10805 | -
UDPglucose 4-Epimerase | UDPglucose <-> UDP-D-galactose(2-) | cytosol | 5.1.3.2 | Q9I_RS13280 or Q9I_RS07440 or Q9I_RS10810 or Q9I_RS08565 | -
UDPglucose-Hexose-1-Phosphate Uridylyltransferase | D-galactopyranose 1-phosphate + UDPglucose <-> D-Glucose 1-phosphate + UDP-D-galactose(2-) | cytosol | 2.7.7.12 | - | -
UTP-Glucose-1-Phosphate Uridylyltransferase | D-Glucose 1-phosphate + H+ + UTP <-> Diphosphate + UDPglucose | cytosol | 2.7.7.9 | Q9I_RS04015 | -
Tagatose-bisphosphate aldolase | D-Tagatose 1,6-biphosphate <-> Dihydroxyacetone phosphate + Glyceraldehyde 3-phosphate | cytosol | 4.1.2.40 | Q9I_RS03710 or Q9I_RS13035 | -